One subsystem of Path2Models BMID000000140572, a genome-scale metabolic model of Dehalogenimonas lykanthroporepellens (strain ATCC BAA-1523 / JCM 15061 / BL-DC-9): 3 reactions and 4 genes.
The model assigns no subsystems; reactions are grouped by the KEGG pathway of their KEGG reaction, so a group may be only a fragment of its pathway. Arrows are two-way because the pipeline did not curate directions.

1. ATP:D-glucose 6-phosphotransferase, EC 2.7.1.1, 2.7.1.2
   H(+) + beta-D-glucose 6-phosphate(2-) + ADP <=> ATP + D-glucopyranose  (intracellular)
   Genes: Dehly_1365

2. 1D-myo-inositol-3-phosphate lyase (isomerizing), EC 5.5.1.4
   beta-D-glucose 6-phosphate(2-) <=> 1D-myo-inositol 3-phosphate(2-)  (intracellular)
   Genes: Dehly_0526 or MetaCyc_GH8P_543_MONOMER

3. dTTP:alpha-D-glucose-1-phosphate thymidylyltransferase, EC 2.7.7.24, 2.7.7.33
   H(+) + diphosphate(3-) + dTDP-alpha-D-glucose <=> H(+) + dTTP(3-) + alpha-D-glucose 1-phosphate(2-)  (intracellular)
   Genes: Dehly_0584

Subsystem: Streptomycin biosynthesis